One subsystem of Path2Models BMID000000140407, a genome-scale metabolic model of Streptococcus pyogenes serotype M12 (strain MGAS9429): 6 reactions.
The model assigns no subsystems; reactions are grouped by the KEGG pathway of their KEGG reaction, so a group may be only a fragment of its pathway. Arrows are two-way because the pipeline did not curate directions.

reaction | equation | compartment | EC | gene rule | PMID
4,5:9,10-diseco-3-hydroxy-5,9,17-trioxoandrosta-1(10),2-diene-4-oate hydrolase ( (2Z,4Z)-2-hydroxyhexa-2,4-dienoate-forming) | H2O + 3-Hydroxy-5,9,17-trioxo-4,5:9,10-disecoandrosta-1(10),2-dien-4-oate ⇌ H(+) + 2-Hydroxy-cis-hex-2,4-dienoate + 9,17-dioxo-1,2,3,4,10,19-hexanorandrostan-5-oate | intracellular | 3.7.1.17 | - | -
3,4-Dihydroxy-9,10-secoandrosta-1,3,5(10)-triene-9,17-dione:oxygen 4,5-oxidoreductase (decyclizing) | H(+) + 3-Hydroxy-5,9,17-trioxo-4,5:9,10-disecoandrosta-1(10),2-dien-4-oate ⇌ 3,4-dihydroxy-9,10-secoandrosta-1,3,5(10)-triene-9,17-dione + dioxygen | intracellular | 1.13.11.25 | - | -
3-hydroxy-9,10-secoandrosta-1,3,5(10)-triene-9,17-dione,FMNH2:oxygen oxidoreductase | H(+) + H2O + 3,4-dihydroxy-9,10-secoandrosta-1,3,5(10)-triene-9,17-dione + flavin mononucleotide ⇌ FMNH2 + dioxygen + 3-hydroxy-9,10-secoandrosta-1,3,5(10)-triene-9,17-dione | intracellular | 1.14.14.12 | - | -
R09885 | 3-hydroxy-9,10-secoandrosta-1,3,5(10)-triene-9,17-dione ⇌ 9alpha-hydroxyandrosta-1,4-diene-3,17-dione | intracellular | - | - | -
androsta-1,4-diene-3,17-dione,NADH:oxygen oxidoreductase (9alpha-hydroxylating) | H2O + 9alpha-hydroxyandrosta-1,4-diene-3,17-dione + NAD(+) ⇌ H(+) + NADH(2-) + androsta-1,4-diene-3,17-dione + dioxygen | intracellular | 1.14.13.142 | - | -
androstenedione:acceptor Delta1-oxidoreductase | androstenedione + an oxidized electron acceptor ⇌ AH2 + androsta-1,4-diene-3,17-dione | intracellular | 1.3.99.4 | - | -

Subsystem: Steroid degradation